B_producta (DriesClose/Validation-PaRMMoSaHN): N-acetyl-D-galactosamine degradation
Organism: an organism or community that the file does not name
4 reactions and 8 genes.

reaction | equation | compartment | EC | gene rule | PMID
N-Acetyl-D-glucosamine-6-phosphate amidohydrolase | H2O + N-Acetyl-D-glucosamine 6-phosphate => Acetate + D-Glucosamine phosphate | cytosol | 3.5.1.25, 3.5.1.80 | OCPOBL_19795 | -
N-Acetyl-D-galactosamine 6-phosphate amidohydrolase | H2O + N-Acetyl-D-galactosamine 6-phosphate <=> Acetate + D-Galactosamine 6-phosphate | cytosol | 3.5.1.25, 3.5.1.80 | OCPOBL_19795 | -
ATP:D-tagatose-6-phosphate 1-phosphotransferase | ATP + D-Tagatose 6-phosphate => H+ + ADP + D-Tagatose 1,6-biphosphate | cytosol | 2.7.1.11 | OCPOBL_17685 or OCPOBL_20370 or OCPOBL_22900 | -
D-tagatose 1,6-bisphosphate D-glyceraldehyde-3-phosphate-lyase (glycerone-phosphate-forming) | D-Tagatose 1,6-biphosphate <=> Glycerone-phosphate + Glyceraldehyde3-phosphate | cytosol | 4.1.2.40 | OCPOBL_11125 or OCPOBL_14685 or OCPOBL_21585 or OCPOBL_25845 | -